Starch and sucrose metabolism in Clostridium fimetarium DSM 9179
Subsystem of EMBL GEMs Clostridium fimetarium DSM 9179, a genome-scale metabolic model of Clostridium fimetarium DSM 9179. It holds 3 reactions and 3 genes.
The model file names no subsystems; reactions are grouped by the subsystem or pathway that their identifiers have in BiGG, VMH, KEGG or MetaCyc, so a group may be only a fragment of its pathway.

1. Beta-glucosidase (BGLA), EC 3.2.1.74
   H2O + Cellobiose -> 2 D-Glucose  (cytosol)
   Genes: WP_092449642.1

2. Beta-glucoside kinase (BGLK)
   ATP + H2O + Cellobiose -> ADP + D-Glucose 6-phosphate + D-Glucose + H+  (cytosol)
   Genes: WP_092453949.1

3. Alpha glucosidase (MALT), EC 3.2.1.20
   H2O + Maltose -> 2 D-Glucose  (cytosol)
   Genes: WP_092455512.1

Genes: WP_092449642.1, WP_092453949.1, WP_092455512.1